EMBL GEMs Prevotella bivia DSM 20514: Glycine and Serine Metabolism
Organism: Prevotella bivia DSM 20514
9 reactions and 9 genes.
The model file names no subsystems; reactions are grouped by the subsystem or pathway that their identifiers have in BiGG, VMH, KEGG or MetaCyc, so a group may be only a fragment of its pathway.

1. D-serine dehydrogenase
   NADP+ + D-Serine ⇌ 2-Aminomalonate semialdehyde + H+ + NADPH  (cytosol)
   Genes: PREBIDRAFT_RS01655 [WP_004337757_1]

2. L-serine dehydrogenase, EC 1.1.1.276
   NADP+ + L-Serine ⇌ 2-Aminomalonate semialdehyde + H+ + NADPH  (cytosol)
   Genes: PREBIDRAFT_RS01655 [WP_004337757_1]

3. Glycerate kinase, EC 2.7.1.31
   ATP + (R)-Glycerate → D-Glycerate 2-phosphate + ADP + H+  (cytosol)
   Genes: PREBIDRAFT_RS01625 [WP_004337766_1]

4. Phosphoglycerate dehydrogenase, EC 1.1.1.95
   3-Phospho-D-glycerate + NAD+ → 3-Phosphohydroxypyruvate + H+ + NADH  (cytosol)
   Genes: PREBIDRAFT_RS02575 [WP_004338779_1]

5. Phosphoserine transaminase, EC 2.6.1.52
   3-Phosphohydroxypyruvate + L-Glutamate → 2-Oxoglutarate + O-Phospho-L-serine  (cytosol)
   Genes: serC [WP_004338778_1]

6. Phosphoserine phosphatase (L-serine), EC 3.1.3.3
   H2O + O-Phospho-L-serine → Phosphate + L-Serine  (cytosol)
   Genes: PREBIDRAFT_RS06690 [WP_004335898_1]

7. Glycine hydroxymethyltransferase, reversible, EC 2.1.2.1
   L-Serine + 5,6,7,8-Tetrahydrofolate ⇌ Glycine + H2O + 5,10-Methylenetetrahydrofolate  (cytosol)
   Genes: glyA [WP_004338542_1]

8. Glycine C-acetyltransferase, EC 2.3.1.37
   Acetyl-CoA + Glycine ⇌ L-2-Amino-3-oxobutanoate + CoA  (cytosol)
   Genes: kbl [WP_004336896_1] or spt [WP_004338417_1]

9. L-serine deaminase, EC 4.3.1.19
   L-Serine → Ammonium + Pyruvate  (cytosol)
   Genes: PREBIDRAFT_RS02950 [WP_004338414_1]